One subsystem of NCI_H226_Zielinski_2017_core (PhysiCelldFBA/dfba_sbml_models), a genome-scale metabolic model of Homo sapiens: 4 reactions and 2 genes.
The model file names no subsystems; reactions are grouped by the subsystem or pathway that their identifiers have in BiGG, VMH, KEGG or MetaCyc, so a group may be only a fragment of its pathway.

reaction | equation | compartment | EC | gene rule | PMID
palmitoyl-CoA desaturase (n-C16:0CoA -> n-C16:1CoA) | H+ + NADH + O2 + Palmitoyl-CoA (n-C16:0CoA) -> 2 H2O + Hexadecenoyl-CoA (n-C16:1CoA) + NAD+ | cytosol | - | SCD | -
fatty-acyl-CoA synthase (n-C18:0CoA) | 3 H+ + Malonyl-CoA + 2 NADPH + Palmitoyl-CoA (n-C16:0CoA) -> CO2 + CoA + H2O + 2 NADP+ + Stearoyl-CoA (n-C18:0CoA) | cytosol | 2.3.1.86 | FASN | -
stearoyl-CoA desaturase (n-C18:0CoA -> n-C18:1CoA) | H+ + NADH + O2 + Stearoyl-CoA (n-C18:0CoA) -> 2 H2O + NAD+ + Octadecenoyl-CoA (n-C18:1CoA) | cytosol | - | SCD | -
b-ketoacyl synthetase (palmitate, n-C16:0) | Acetyl-CoA + 20 H+ + 7 Malonyl-CoA + 14 NADPH -> 7 CO2 + 8 CoA + 6 H2O + Hexadecanoate (n-C16:0) + 14 NADP+ | cytosol | 2.3.1.41, 2.3.1.85 | FASN | -

Genes: SCD, FASN

Subsystem: Fatty acid elongation